One subsystem of filtered-Reactions.tbl (DriesClose/Validation-PaRMMoSaHN), a genome-scale metabolic model of an organism or community that the file does not name: 21 reactions and 7 genes.

1. L-Leucine:2-oxoglutarate aminotransferase, EC 2.6.1.42
   2-Oxoglutarate + L-Leucine <=> L-Glutamate + 4MOP  (cytosol)
   Genes: HFBJIN_05660

2. L-Valine:2-oxoglutarate aminotransferase, EC 2.6.1.42
   2-Oxoglutarate + L-Valine <=> L-Glutamate + 3-Methyl-2-oxobutanoate  (cytosol)
   Genes: HFBJIN_05660

3. L-Isoleucine:2-oxoglutarate aminotransferase, EC 2.6.1.42
   2-Oxoglutarate + L-Isoleucine <=> L-Glutamate + 3MOP  (cytosol)
   Genes: HFBJIN_05660

4. (R)-2,3-Dihydroxy-3-methylbutanoate:NADP+ oxidoreductase (isomerizing), EC 1.1.1.86, 1.1.1.89
   NADP + (2R)-2,3-dihydroxy-3-methylbutanoate <=> H+ + NADPH + (2S)-2-hydroxy-2-methyl-3-oxobutanoate  (cytosol)
   Genes: HFBJIN_01285

5. (S)-2-Acetolactate pyruvate-lyase (carboxylating), EC 2.2.1.6, 4.1.3.18
   TPP + (2S)-2-hydroxy-2-methyl-3-oxobutanoate <=> Pyruvate + 2-Hydroxyethyl-ThPP  (cytosol)
   Genes: HFBJIN_01280 or HFBJIN_13655 or HFBJIN_14845

6. pyruvate:pyruvate acetaldehydetransferase (decarboxylating), EC 2.2.1.6, 4.1.3.18
   H+ + 2 Pyruvate => CO2 + ALCTT  (cytosol)
   Genes: HFBJIN_01280 or HFBJIN_13655 or HFBJIN_14845

7. 2-Acetolactate pyruvate-lyase (carboxylating), EC 2.2.1.6, 4.1.3.18
   ALCTT + TPP <=> Pyruvate + 2-Hydroxyethyl-ThPP  (cytosol)
   Genes: HFBJIN_01280 or HFBJIN_13655 or HFBJIN_14845

8. pyruvate:thiamin diphosphate acetaldehydetransferase (decarboxylating), EC 2.2.1.6, 4.1.3.18
   H+ + Pyruvate + TPP => CO2 + 2-Hydroxyethyl-ThPP  (cytosol)
   Genes: HFBJIN_01280 or HFBJIN_13655 or HFBJIN_14845

9. (S)-2-Aceto-2-hydroxybutanoate pyruvate-lyase (carboxylating), EC 2.2.1.6, 4.1.3.18
   2-Hydroxyethyl-ThPP + 2-Oxobutyrate <=> TPP + 2-Aceto-2-hydroxybutanoate  (cytosol)
   Genes: HFBJIN_01280 or HFBJIN_13655 or HFBJIN_14845

10. (S)-2-Aceto-2-hydroxybutanoate:NADP+ oxidoreductase (isomerizing), EC 1.1.1.86, 1.1.1.89
   2-Aceto-2-hydroxybutanoate <=> (R)-3-Hydroxy-3-methyl-2-oxopentanoate  (cytosol)
   Genes: HFBJIN_01285

11. (R)-2,3-Dihydroxy-3-methylpentanoate:NADP+ oxidoreductase (isomerizing), EC 1.1.1.86, 1.1.1.89
   NADP + 2,3-Dihydroxy-3-methylvalerate <=> H+ + NADPH + (R)-3-Hydroxy-3-methyl-2-oxopentanoate  (cytosol)
   Genes: HFBJIN_01285

12. ketol-acid reductoisomerase (2-Acetolactate), EC 1.1.1.86, 1.1.1.89
   H+ + NADPH + 2-Aceto-2-hydroxybutanoate <=> NADP + 2,3-Dihydroxy-3-methylvalerate  (cytosol)
   Genes: HFBJIN_01285

13. (R)-2,3-Dihydroxy-3-methylpentanoate hydro-lyase, EC 4.2.1.9
   2,3-Dihydroxy-3-methylvalerate => H2O + 3MOP  (cytosol)
   Genes: HFBJIN_08160 or HFBJIN_20810

14. dihydroxy-acid dehydratase (2,3-dihydroxy-3-methylpentanoate), EC 4.2.1.9
   2,3-Dihydroxy-3-methylvalerate => H2O + (R)-2-Oxo-3-methylpentanoate  (cytosol)
   Genes: HFBJIN_08160 or HFBJIN_20810

15. pyruvate:2-oxobutanoate acetaldehydetransferase (decarboxylating), EC 2.2.1.6, 4.1.3.18
   H+ + Pyruvate + 2-Oxobutyrate => CO2 + 2-Aceto-2-hydroxybutanoate  (cytosol)
   Genes: HFBJIN_01280 or HFBJIN_13655 or HFBJIN_14845

16. pyruvate:pyruvate acetaldehydetransferase (decarboxylating), EC 2.2.1.6, 4.1.3.18
   H+ + 2 Pyruvate => CO2 + (2S)-2-hydroxy-2-methyl-3-oxobutanoate  (cytosol)
   Genes: HFBJIN_01280 or HFBJIN_13655 or HFBJIN_14845

17. (S)-2-Acetolactate methylmutase, EC 1.1.1.86, 1.1.1.89
   (2S)-2-hydroxy-2-methyl-3-oxobutanoate <=> 2-Oxo-3-hydroxyisovalerate  (cytosol)
   Genes: HFBJIN_01285

18. (R)-2,3-Dihydroxy-3-methylbutanoate:NADP+ oxidoreductase (isomerizing), EC 1.1.1.86, 1.1.1.89
   NADP + 2,3-Dihydroxy-isovalerate <=> H+ + NADPH + 2-Oxo-3-hydroxyisovalerate  (cytosol)
   Genes: HFBJIN_01285

19. 2,3-Dihydroxy-3-methylbutanoate:NADP+ oxidoreductase (isomerizing), EC 1.1.1.86, 1.1.1.89
   H+ + ALCTT + NADPH => NADP + 2,3-Dihydroxy-isovalerate  (cytosol)
   Genes: HFBJIN_01285

20. 2,3-Dihydroxy-3-methylbutanoate hydro-lyase, EC 4.2.1.9
   2,3-Dihydroxy-isovalerate => H2O + 3-Methyl-2-oxobutanoate  (cytosol)
   Genes: HFBJIN_08160 or HFBJIN_20810

21. (R)-2,3-Dihydroxy-3-methylbutanoate hydro-lyase, EC 4.2.1.9
   (2R)-2,3-dihydroxy-3-methylbutanoate => H2O + 3-Methyl-2-oxobutanoate  (cytosol)
   Genes: HFBJIN_08160 or HFBJIN_20810

Genes: HFBJIN_01280, HFBJIN_13655, HFBJIN_14845, HFBJIN_05660, HFBJIN_08160, HFBJIN_20810, HFBJIN_01285

Subsystem: L-isoleucine biosynthesis III